One subsystem of bin31.mdl (vicru93/Community-scale-metabolic-modelling-in-AD), a genome-scale metabolic model of an organism or community that the file does not name: 5 reactions and 8 genes.
The model file names no subsystems; reactions are grouped by the subsystem or pathway that their identifiers have in BiGG, VMH, KEGG or MetaCyc, so a group may be only a fragment of its pathway.

1. pyridoxine 5'-phosphate synthase, EC 2.6.99.2
   1-deoxy-D-xylulose5-phosphate + 3-Amino-2-oxopropyl phosphate -> 2 H2O + Phosphate + H+ + Pyridoxine phosphate  (cytosol)
   Genes: bin31_SPAdes_re-assembly_contigs.fa_assembly.RAST.CDS.1833 and bin31_SPAdes_re-assembly_contigs.fa_assembly.RAST.CDS.1833_mRNA

2. NAD-dependent threonine 4-phosphate dehydrogenase, EC 1.1.1.262
   NAD + 4-(Phosphonooxy)-threonine <-> NADH + H+ + 2-Amino-3-oxo-4-phosphonooxybutyrate  (cytosol)
   Genes: bin31_SPAdes_re-assembly_contigs.fa_assembly.RAST.CDS.1547 and bin31_SPAdes_re-assembly_contigs.fa_assembly.RAST.CDS.1547_mRNA

3. O-Phospho-4-hydroxy-L-threonine phospho-lyase (adding water), EC 4.2.3.1
   H2O + 4-(Phosphonooxy)-threonine -> Phosphate + 4-Hydroxy-L-threonine  (cytosol)
   Genes: bin31_SPAdes_re-assembly_contigs.fa_assembly.RAST.CDS.965 and bin31_SPAdes_re-assembly_contigs.fa_assembly.RAST.CDS.965_mRNA

4. O-Phospho-4-hydroxy-L-threonine:2-oxoglutarate aminotransferase, EC 2.6.1.52
   2-Oxoglutarate + 4-(Phosphonooxy)-threonine <-> L-Glutamate + 2-Oxo-3-hydroxy-4-phosphobutanoate  (cytosol)
   Genes: bin31_SPAdes_re-assembly_contigs.fa_assembly.RAST.CDS.628 and bin31_SPAdes_re-assembly_contigs.fa_assembly.RAST.CDS.628_mRNA

5. Pyridoxal 5-phosphate synthase
   L-Glutamine + Glyceraldehyde3-phosphate + D-Ribulose5-phosphate -> 3 H2O + Phosphate + Pyridoxal phosphate + L-Glutamate + H+  (cytosol)

Genes: bin31_SPAdes_re-assembly_contigs.fa_assembly.RAST.CDS.1833, bin31_SPAdes_re-assembly_contigs.fa_assembly.RAST.CDS.1833_mRNA, bin31_SPAdes_re-assembly_contigs.fa_assembly.RAST.CDS.1547, bin31_SPAdes_re-assembly_contigs.fa_assembly.RAST.CDS.1547_mRNA, bin31_SPAdes_re-assembly_contigs.fa_assembly.RAST.CDS.965, bin31_SPAdes_re-assembly_contigs.fa_assembly.RAST.CDS.965_mRNA, bin31_SPAdes_re-assembly_contigs.fa_assembly.RAST.CDS.628, bin31_SPAdes_re-assembly_contigs.fa_assembly.RAST.CDS.628_mRNA

Subsystem: Vitamin B6 metabolism